De Novo Triacylglycerol Biosynthesis TG(18:2(9Z,12Z)/22:2(13Z,16Z)/24:1(15Z)) (SMP0090861, PW091881)

Organism: Rattus norvegicus
Category: Metabolite Pathway / Metabolic

Summary:
A triglyceride (TG, triacylglycerol, TAG, or triacylglyceride) is an ester derived from glycerol and three fatty acids. Triglycerides are the main constituents of body fat in humans and other animals, as well as vegetable fat. They are also present in the blood to enable the bidirectional transference of adipose fat and blood glucose from the liver, and are a major component of human skin oils (Wikipedia). De novo biosynthesis of triglycerides is also known as the phosphatidic acid pathway, and it is mainly associated with the liver and adipose tissue. All membrane-localized enzymes are coloured dark green in the image. First, dihydroxyacetone phosphate (or glycerone phosphate) from glycolysis is used by the cytosolic enzyme glycerol-3-phosphate dehydrogenase [NAD(+)] to synthesize sn-glycerol 3-phosphate. Second, the mitochondrial outer membrane enzyme glycerol-3-phosphate acyltransferase esterifies an acyl-group to the sn-1 position of sn-glycerol 3-phosphate to form 1-acyl-sn-glycerol 3-phosphate (lysophosphatidic acid or LPA). The next three steps are localized to the endoplasmic reticulum membrane. The enzyme 1-acyl-sn-glycerol-3-phosphate acyltransferase converts LPA into phosphatidic acid (1,2-diacyl-sn-glycerol 3-phosphate) by esterifying an acyl-group to the sn-2 position of the glycerol backbone. Next, magnesium-dependent phosphatidate phosphatase catalyzes the conversion of phosphatidic acid into diacylglycerol. Last, the enzyme diacylglycerol O-acyltransferase synthesizes triacylglycerol from diacylglycerol and a fatty acyl-CoA.

Reactions:
1. NADH + Dihydroxyacetone phosphate + Hydrogen Ion => NAD + Glycerol 3-phosphate; enzyme: Glycerol-3-phosphate dehydrogenase [NAD(+)], cytoplasmic (Gpd1l)
2. Linoleoyl-CoA + Glycerol 3-phosphate => Coenzyme A + LPA(18:2(9Z,12Z)/0:0); enzyme: Glycerol-3-phosphate acyltransferase 2, mitochondrial (Gpat2)
3. Transport: LPA(18:2(9Z,12Z)/0:0) [Mitochondrial Outer Membrane] => LPA(18:2(9Z,12Z)/0:0) [Endoplasmic Reticulum Membrane]
4. LPA(18:2(9Z,12Z)/0:0) + Docosadienoyl-CoA => Coenzyme A + PA(18:2(9Z,12Z)/22:2(13Z,16Z)); enzyme: 1-acylglycerol-3-phosphate O-acyltransferase 1
5. PA(18:2(9Z,12Z)/22:2(13Z,16Z)) + Water => DG(18:2(9Z,12Z)/22:2(13Z,16Z)/0:0) + Phosphate; enzyme: Lipin 2
6. Nervonoyl-CoA + DG(18:2(9Z,12Z)/22:2(13Z,16Z)/0:0) => Coenzyme A + TG(18:2(9Z,12Z)/22:2(13Z,16Z)/24:1(15Z)); enzyme: Diacylglycerol O-acyltransferase (Dgat1)

Linked pathways:
Glycolysis via Dihydroxyacetone phosphate

Proteins:
Glycerol-3-phosphate dehydrogenase [NAD(+)] (Gpd1l, D3ZAP9); Glycerol-3-phosphate acyltransferase 2, mitochondrial (Gpat2, D3ZI76); 1-acylglycerol-3-phosphate O-acyltransferase 1; Lipin 2; Diacylglycerol O-acyltransferase 1 (Dgat1, Q9ERM3)

Metabolites:
Coenzyme A; DG(18:2(9Z,12Z)/22:2(13Z,16Z)/0:0); Dihydroxyacetone phosphate; Docosadienoyl-CoA; Glycerol 3-phosphate; Hydrogen Ion; LPA(18:2(9Z,12Z)/0:0); Linoleoyl-CoA; NAD; NADH; Nervonoyl-CoA; PA(18:2(9Z,12Z)/22:2(13Z,16Z)); Phosphate; TG(18:2(9Z,12Z)/22:2(13Z,16Z)/24:1(15Z)); Water

References:
PMID 15057822, PMID 22673903